# Cardiolipin Biosynthesis CL(a-13:0/i-19:0/i-13:0/a-25:0) (SMP0047644, PW048550)

Organism: Homo sapiens
Category: Disease

## Description
Cardiolipin (CL) is an important component of the inner mitochondrial membrane where it constitutes about 20% of the total lipid composition. It is essential for the optimal function of numerous enzymes that are involved in mitochondrial energy metabolism. (Wikipedia) Cardiolipin biosynthesis occurs mainly in the mitochondria, but there also exists an alternative synthesis route for CDP-diacylglycerol that takes place in the endoplasmic reticulum. This second route may supplement this pathway. All membrane-localized enzymes are coloured dark green in the image. First, dihydroxyacetone phosphate (or glycerone phosphate) from glycolysis is used by the cytosolic enzyme glycerol-3-phosphate dehydrogenase [NAD(+)] to synthesize sn-glycerol 3-phosphate. Second, the mitochondrial outer membrane enzyme glycerol-3-phosphate acyltransferase esterifies an acyl-group to the sn-1 position of sn-glycerol 3-phosphate to form 1-acyl-sn-glycerol 3-phosphate (lysophosphatidic acid or LPA). Third, the enzyme 1-acyl-sn-glycerol-3-phosphate acyltransferase converts LPA into phosphatidic acid (PA or 1,2-diacyl-sn-glycerol 3-phosphate) by esterifying an acyl-group to the sn-2 position of the glycerol backbone. PA is then transferred to the inner mitochondrial membrane to continue cardiolipin synthesis. Fourth, magnesium-dependent phosphatidate cytidylyltransferase catalyzes the conversion of PA into CDP-diacylglycerol. Fifth, CDP-diacylglycerol--glycerol-3-phosphate 3-phosphatidyltransferase synthesizes phosphatidylglycerophosphate (PGP). Sixth, phosphatidylglycerophosphatase and protein-tyrosine phosphatase dephosphorylates PGP to form phosphatidylglycerol (PG). Last, cardiolipin synthase catalyzes the synthesis of cardiolipin by transferring a phosphatidyl group from a second CDP-diacylglycerol to PG. It requires a divalent metal cation cofactor. Newly synthesized cardiolipins undergo remodeling, a process carried out by the enzyme tafazzin. A mutated tafazzin gene disrupts this post-synthetic remodeling and causes Barth syndrome (BTHS), an X-linked human disease (PMID: 16973164). BTHS patients seem to lack acyl specificity and consequently, many potential cardiolipin species can exist (PMID: 16226238).

## Reactions and transport
1. NADH + Dihydroxyacetone phosphate + Hydrogen Ion => NAD + Glycerol 3-phosphate; enzyme: Glycerol-3-phosphate dehydrogenase [NAD(+)], cytoplasmic (GPD1)
2. Anteisotridecanoyl-CoA + Glycerol 3-phosphate => Coenzyme A + LPA(a-13:0/0:0); enzyme: Glycerol-3-phosphate acyltransferase 1, mitochondrial (GPAM)
3. LPA(a-13:0/0:0) + Isononadecanoyl-CoA => Coenzyme A + PA(a-13:0/i-19:0); enzyme: 1-acyl-sn-glycerol-3-phosphate acyltransferase epsilon (AGPAT5)
4. Cytidine triphosphate + PA(a-13:0/i-19:0) => CDP-DG(a-13:0/i-19:0) + Pyrophosphate; enzyme: Phosphatidate cytidylyltransferase 2 (CDS2); EC 2.7.7.41
5. CDP-DG(a-13:0/i-19:0) + Glycerol 3-phosphate => Cytidine monophosphate + PGP(a-13:0/i-19:0); enzyme: CDP-diacylglycerol--glycerol-3-phosphate 3-phosphatidyltransferase, mitochondrial (PGS1); EC 2.7.8.5
6. Water + PGP(a-13:0/i-19:0) => PG(a-13:0/i-19:0) + Phosphate; enzyme: Phosphatidylglycerophosphatase and protein-tyrosine phosphatase 1 (PTPMT1)
7. PG(a-13:0/i-19:0) + CDP-DG(i-13:0/a-25:0) => Cytidine monophosphate + CL(a-13:0/i-19:0/i-13:0/a-25:0); enzyme: Cardiolipin synthase (CRLS1)

## Linked pathways
Glycolysis via Dihydroxyacetone phosphate

## Proteins
Phosphatidate cytidylyltransferase 2 (CDS2, O95674); Cardiolipin synthase (CRLS1, Q9UJA2); CDP-diacylglycerol--glycerol-3-phosphate 3-phosphatidyltransferase, mitochondrial (PGS1, Q32NB8); Glycerol-3-phosphate acyltransferase 1, mitochondrial (GPAM, Q9HCL2); Glycerol-3-phosphate dehydrogenase [NAD(+)], cytoplasmic (GPD1, P21695); Phosphatidylglycerophosphatase and protein-tyrosine phosphatase 1 (PTPMT1, Q8WUK0); 1-acyl-sn-glycerol-3-phosphate acyltransferase epsilon (AGPAT5, Q9NUQ2)

## Metabolites
Anteisotridecanoyl-CoA; CDP-DG(a-13:0/i-19:0); CDP-DG(i-13:0/a-25:0); CL(a-13:0/i-19:0/i-13:0/a-25:0); Coenzyme A; Cytidine monophosphate; Cytidine triphosphate; Dihydroxyacetone phosphate; Glycerol 3-phosphate; Hydrogen Ion; Isononadecanoyl-CoA; LPA(a-13:0/0:0); NAD; NADH; PA(a-13:0/i-19:0); PG(a-13:0/i-19:0); PGP(a-13:0/i-19:0); Phosphate; Pyrophosphate; Water

## References
PMID 16678169, PMID 21173190, PMID 22409430, PMID 18238778, PMID 16460752, PMID 24549054, PMID 7772607, PMID 14702039, PMID 17974005